# Phenylalanine, tyrosine and tryptophan biosynthesis - Pseudomonas sp. DTU12.3
KEGG pathway psdu00400
Organism: Pseudomonas sp. DTU12.3 (Prokaryotes > Bacteria > other Gammaproteobacteria > Pseudomonas)
Projected from a reference pathway through KEGG orthologs, so not all of it need apply to this organism.
Only part of this genome's gene assignments is listed here.
Class: Metabolism > Amino acid metabolism

[Reactions]
Phosphoenolpyruvate + D-Erythrose 4-phosphate => 2-Dehydro-3-deoxy-D-arabino-heptonate 7-phosphate. Phosphoenolpyruvate + D-Erythrose 4-phosphate + H2O <=> 2-Dehydro-3-deoxy-D-arabino-heptonate 7-phosphate + Orthophosphate (R01826, EC 2.5.1.54). Catalysed by 3-deoxy-7-phosphoheptulonate synthase: C2E19_16160.
3-Dehydroquinate <=> 3-Dehydroshikimate. 3-Dehydroquinate <=> 3-Dehydroshikimate + H2O (R03084, EC 4.2.1.10). Catalysed by 3-dehydroquinate dehydratase II: aroQ (C2E19_04330), aroQ (C2E19_25715).
